iHol (Cecilio8422/iHol_GSMM): Oxidative Phosphorylation
Organism: an organism or community that the file does not name
16 reactions and 47 genes.

reaction | equation | compartment | EC | gene rule | PMID
G3PD5: glycerol-3-phosphate dehydrogenase (ubiquinone-8) | Glycerol 3-phosphate + Ubiquinone-8 -> Dihydroxyacetone phosphate + Ubiquinol-8 | boundary | - | RBRH_00016 or RBRH_01999 | -
FDH4pp: formate dehydrogenase (quinone-8) (periplasm) | Formate [d] + 2 H+ [boundary] + Ubiquinone-8 [boundary] -> CO2 [d] + H+ [d] + Ubiquinol-8 [boundary] | several | - | RBRH_00067 and RBRH_00068 and RBRH_00069 and RBRH_00070 | -
SUCDi: succinate dehydrogenase (irreversible) | Ubiquinone-8 + Succinate -> Fumarate + Ubiquinol-8 | boundary | - | RBRH_00170 and RBRH_00171 and RBRH_00172 and RBRH_02777 | -
NADH16pp: NADH dehydrogenase (ubiquinone-8 & 3 protons) (periplasm) | 4 H+ [boundary] + NADH [boundary] + Ubiquinone-8 [boundary] -> 3 H+ [d] + NAD+ [boundary] + Ubiquinol-8 [boundary] | several | 1.6.5.3 | RBRH_02538 and RBRH_02537 and RBRH_02536 and RBRH_02535 and RBRH_02534 and RBRH_02533 and RBRH_02532 and RBRH_02530 and RBRH_02529 and RBRH_02528 and RBRH_02526 and RBRH_02527 and RBRH_02525 and RBRH_02524 | -
NADH18pp: NADH dehydrogenase (demethylmenaquinone-8 & 3 protons) (periplasm) | 2-Demethylmenaquinone 8 [boundary] + 4 H+ [boundary] + NADH [boundary] -> 2-Demethylmenaquinol 8 [boundary] + 3 H+ [d] + NAD+ [boundary] | several | 1.6.5.3 | RBRH_02538 and RBRH_02537 and RBRH_02536 and RBRH_02535 and RBRH_02534 and RBRH_02533 and RBRH_02532 and RBRH_02530 and RBRH_02529 and RBRH_02528 and RBRH_02526 and RBRH_02527 and RBRH_02525 and RBRH_02524 | -
NADH5: NADH dehydrogenase (ubiquinone-8 ) | H+ + NADH + Ubiquinone-8 -> NAD+ + Ubiquinol-8 | boundary | - | RBRH_01168 | -
NADH9: NADH dehydrogenase (demethylmenaquinone-8 & 0 protons) | 2-Demethylmenaquinone 8 + H+ + NADH -> 2-Demethylmenaquinol 8 + NAD+ | boundary | - | RBRH_01168 | -
TRDR: thioredoxin reductase (NADPH) | H+ + NADPH + Oxidized thioredoxin -> NADP+ + Reduced thioredoxin | boundary | 1.6.4.5, 1.8.1.9 | RBRH_01866 or RBRH_01034 or RBRH_00268 | -
ATPS4rpp: ATP synthase (four protons for one ATP) (periplasm) | ADP [boundary] + 4 H+ [d] + Phosphate [boundary] <-> ATP [boundary] + H2O [boundary] + 3 H+ [boundary] | several | 3.6.3.14 | RBRH_00823 and RBRH_00822 and RBRH_00821 and RBRH_00820 and RBRH_00828 and RBRH_00827 and RBRH_00826 and RBRH_00825 and RBRH_00824 | -
CYTBDpp: cytochrome oxidase bd (ubiquinol-8: 2 protons) (periplasm) | 2 H+ [boundary] + 0.5 O2 [boundary] + Ubiquinol-8 [boundary] -> H2O [boundary] + 2 H+ [d] + Ubiquinone-8 [boundary] | several | - | (RBRH_02170 or RBRH_03031) and (RBRH_02171 or RBRH_03032) | -
FDH5pp: Formate Dehydrogenase (menaquinone-8) (periplasm) | Formate [d] + 2 H+ [boundary] + Menaquinone 8 [boundary] -> CO2 [d] + H+ [d] + Menaquinol 8 [boundary] | several | - | RBRH_00067 and RBRH_00068 and RBRH_00069 and RBRH_00070 | -
CYTBD2pp: cytochrome oxidase bd (menaquinol-8: 2 protons) (periplasm) | 2 H+ [boundary] + Menaquinol 8 [boundary] + 0.5 O2 [boundary] -> H2O [boundary] + 2 H+ [d] + Menaquinone 8 [boundary] | several | - | (RBRH_02170 or RBRH_03031) and (RBRH_02171 or RBRH_03032) | -
NADH10: NADH dehydrogenase (menaquinone-8 & 0 protons) | H+ + Menaquinone 8 + NADH -> Menaquinol 8 + NAD+ | boundary | - | RBRH_01168 | -
NADH17pp: NADH dehydrogenase (menaquinone-8 & 3 protons) (periplasm) | 4 H+ [boundary] + Menaquinone 8 [boundary] + NADH [boundary] -> 3 H+ [d] + Menaquinol 8 [boundary] + NAD+ [boundary] | several | 1.6.5.3 | RBRH_02538 and RBRH_02537 and RBRH_02536 and RBRH_02535 and RBRH_02534 and RBRH_02533 and RBRH_02532 and RBRH_02530 and RBRH_02529 and RBRH_02528 and RBRH_02526 and RBRH_02527 and RBRH_02525 and RBRH_02524 | -
CYTbc1: Cytochrome bc1 | 2 Cytochrome_c2 [boundary] + 2 H+ [boundary] + Ubiquinol-8 [boundary] -> 2 Cytochrome_c3 [boundary] + 4 H+ [d] + Ubiquinone-8 [boundary] | several | - | RBRH_02276 and RBRH_02275 and RBRH_02274 | -
CYTCO: cytochrome c oxidase | 4 Cytochrome_c3 [boundary] + 8 H+ [boundary] + O2 [boundary] -> 4 Cytochrome_c2 [boundary] + 2 H2O [boundary] + 4 H+ [d] | several | - | RBRH_02187 and RBRH_02186 and RBRH_02183 | -

Genes: RBRH_00016, RBRH_01999, RBRH_00067, RBRH_00068, RBRH_00069, RBRH_00070, RBRH_00170, RBRH_00171, RBRH_00172, RBRH_02777, RBRH_01168, RBRH_02538, RBRH_02537, RBRH_02536, RBRH_02535, RBRH_02534, RBRH_02533, RBRH_02532, RBRH_02530, RBRH_02529, RBRH_02528, RBRH_02526, RBRH_02527, RBRH_02525, RBRH_02524, RBRH_01866, RBRH_01034, RBRH_00268, RBRH_00823, RBRH_00822, RBRH_00821, RBRH_00820, RBRH_00828, RBRH_00827, RBRH_00826, RBRH_00825, RBRH_00824, RBRH_02170, RBRH_03031, RBRH_02171, RBRH_03032, RBRH_02276, RBRH_02275, RBRH_02274, RBRH_02187, RBRH_02186, RBRH_02183